One subsystem of GCA_003269275.1 (dienerlab/2026_strain_course), a genome-scale metabolic model of an organism or community that the file does not name: 3 reactions and 10 genes.

reaction | equation | compartment | EC | gene rule | PMID
ATP phosphohydrolase (protein-secreting) | H2O + ATP -> Phosphate + H+ + ADP | cytosol | 7.1.2.2 | QLTS01000005_1_91 or QLTS01000001_1_331 or QLTS01000001_1_517 or QLTS01000001_1_656 or QLTS01000003_1_84 or QLTS01000006_1_47 | -
xenobiotic-transporting ATPase | H2O [cytosol] + ATP [cytosol] + Puromycin [cytosol] -> Phosphate [cytosol] + H+ [cytosol] + ADP [cytosol] + Puromycin [extracellular space] | several | 7.6.2.2 | QLTS01000003_1_83 or QLTS01000005_1_61 or QLTS01000011_1_37 or QLTS01000011_1_38 | -
Clavulanate-exporting ATPase | H2O [cytosol] + ATP [cytosol] + Clavulanate [cytosol] -> Phosphate [cytosol] + H+ [cytosol] + ADP [cytosol] + Clavulanate [extracellular space] | several | 7.6.2.2 | QLTS01000003_1_83 or QLTS01000005_1_61 or QLTS01000011_1_37 or QLTS01000011_1_38 | -

Genes: QLTS01000005_1_91, QLTS01000001_1_331, QLTS01000001_1_517, QLTS01000001_1_656, QLTS01000003_1_84, QLTS01000006_1_47, QLTS01000003_1_83, QLTS01000005_1_61, QLTS01000011_1_37, QLTS01000011_1_38

Subsystem: oleandomycin activation/inactivation